Drug metabolism - cytochrome P450 in Lactobacillus hamsteri DSM 5661 = JCM 6256
Subsystem of Lactobacillus hamsteri DSM 5661 = JCM 6256 (Tjmoutinho/Lactobacillus), a genome-scale metabolic model of Lactobacillus hamsteri DSM 5661 = JCM 6256. It holds 3 reactions and 2 genes.
The model file names no subsystems; reactions are grouped by the subsystem or pathway that their identifiers have in BiGG, VMH, KEGG or MetaCyc, so a group may be only a fragment of its pathway.

reaction | equation | compartment | EC | gene rule | PMID
4-hydroxy-5-phenyltetrahydro-1,3-oxazin-2-one:NAD+ oxidoreductase | NAD + 4-Hydroxy-5-phenyltetrahydro-1,3-oxazin-2-one <-> NADH + H+ + 5-Phenyl-1,3-oxazinane-2,4-dione | cytosol | 1.1.1.1 | 1423754_._3_._peg_._224 or 1423754_._3_._peg_._726 | -
alcophosphamide:NAD+ oxidoreductase | NADH + H+ + Aldophosphamide <-> NAD + Alcophosphamide | cytosol | 1.1.1.1 | 1423754_._3_._peg_._224 or 1423754_._3_._peg_._726 | -
2-phenyl-1,3-propanediol monocarbamate:NAD+ oxidoreductase | NAD + 2-Phenyl-1,3-propanediol monocarbamate <-> NADH + H+ + 3-Carbamoyl-2-phenylpropionaldehyde | cytosol | 1.1.1.1 | 1423754_._3_._peg_._224 or 1423754_._3_._peg_._726 | -